One subsystem of Arabidopsis_thaliana_SEED_model (jordandowell/MetabolicConstraintCobra), a genome-scale metabolic model of Arabidopsis thaliana: 248 reactions and 78 genes.
The model file names no subsystems; reactions are grouped by the subsystem or pathway that their identifiers have in BiGG, VMH, KEGG or MetaCyc, so a group may be only a fragment of its pathway.

reaction | equation | compartment | EC | gene rule | PMID
Potassium uptake | K+ [extracellular_0] <-> K+ [cytosol_0] | several | 1.A.1.-.- | unknown gene | -
Glycine transporter | Glycine [stroma_0] <-> Glycine [cytosol_0] | several | - | unknown gene | -
Glycine transporter | Glycine [mitochondria_0] <-> Glycine [cytosol_0] | several | - | unknown gene | -
Glycine transporter | Glycine [peroxisome_0] <-> Glycine [cytosol_0] | several | - | unknown gene | -
Asparagine uptake | L-Asparagine [stroma_0] <-> L-Asparagine [cytosol_0] | several | - | unknown gene | -
Asparagine uptake | L-Asparagine [mitochondria_0] <-> L-Asparagine [cytosol_0] | several | - | unknown gene | -
Asparagine uptake | L-Asparagine [peroxisome_0] <-> L-Asparagine [cytosol_0] | several | - | unknown gene | -
tryptophan uptake | L-Tryptophan [stroma_0] <-> L-Tryptophan [cytosol_0] | several | - | unknown gene | -
tryptophan uptake | L-Tryptophan [mitochondria_0] <-> L-Tryptophan [cytosol_0] | several | - | unknown gene | -
tryptophan uptake | L-Tryptophan [peroxisome_0] <-> L-Tryptophan [cytosol_0] | several | - | unknown gene | -
Riboflavin permease | Riboflavin [stroma_0] <-> Riboflavin [cytosol_0] | several | - | unknown gene | -
Riboflavin permease | Riboflavin [mitochondria_0] <-> Riboflavin [cytosol_0] | several | - | unknown gene | -
sulfate permease | Sulfate [extracellular_0] <-> Sulfate [cytosol_0] | several | - | unknown gene | -
sulfate permease | Sulfate [stroma_0] <-> Sulfate [cytosol_0] | several | - | unknown gene | -
sulfate permease | Sulfate [vacuole_0] <-> Sulfate [cytosol_0] | several | - | unknown gene | -
Branched chain amino acid:H+ symporter (Valine) | L-Valine [stroma_0] <-> L-Valine [cytosol_0] | several | - | unknown gene | -
Branched chain amino acid:H+ symporter (Valine) | L-Valine [mitochondria_0] <-> L-Valine [cytosol_0] | several | - | unknown gene | -
Branched chain amino acid:H+ symporter (Valine) | L-Valine [peroxisome_0] <-> L-Valine [cytosol_0] | several | - | unknown gene | -
H2Ot5 | H2O [extracellular_0] <-> H2O [cytosol_0] | several | - | unknown gene | -
H2Ot5 | H2O [stroma_0] <-> H2O [cytosol_0] | several | - | unknown gene | -
H2Ot5 | H2O [mitochondria_0] <-> H2O [cytosol_0] | several | - | unknown gene | -
H2Ot5 | H2O [vacuole_0] <-> H2O [cytosol_0] | several | - | unknown gene | -
H2Ot5 | H2O [peroxisome_0] <-> H2O [cytosol_0] | several | - | unknown gene | -
CO2 transporter via diffusion | CO2 [extracellular_0] <-> CO2 [cytosol_0] | several | - | unknown gene | -
CO2 transporter via diffusion d0 | CO2 [stroma_0] <-> CO2 [cytosol_0] | several | - | unknown gene | -
CO2 transporter via diffusion m0 | CO2 [mitochondria_0] <-> CO2 [cytosol_0] | several | - | unknown gene | -
O2 transport via diffusion | O2 [extracellular_0] <-> O2 [cytosol_0] | several | - | unknown gene | -
O2 transport via diffusion | O2 [stroma_0] <-> O2 [cytosol_0] | several | - | unknown gene | -
O2 transport via diffusion | O2 [mitochondria_0] <-> O2 [cytosol_0] | several | - | unknown gene | -
O2 transport via diffusion | O2 [peroxisome_0] <-> O2 [cytosol_0] | several | - | unknown gene | -
Urea transport via facilitate diffusion | Urea [extracellular_0] <-> Urea [cytosol_0] | several | - | unknown gene | -
Urea transport via facilitate diffusion | Urea [stroma_0] <-> Urea [cytosol_0] | several | - | unknown gene | -
Urea transport via facilitate diffusion | Urea [mitochondria_0] <-> Urea [cytosol_0] | several | - | unknown gene | -
L-arginine transport via diffusion (extracellular to periplasm) | L-Arginine [stroma_0] <-> L-Arginine [cytosol_0] | several | - | unknown gene | -
L-arginine transport via diffusion (extracellular to periplasm) | L-Arginine [mitochondria_0] <-> L-Arginine [cytosol_0] | several | - | unknown gene | -
L-arginine transport via diffusion (extracellular to periplasm) | L-Arginine [peroxisome_0] <-> L-Arginine [cytosol_0] | several | - | unknown gene | -
Chlorideproton antiport | H+ [extracellular_0] + 2 Cl- [cytosol_0] <-> H+ [cytosol_0] + 2 Cl- [extracellular_0] | several | - | unknown gene | -
CMP transport via diffusion (extracellular to periplasm) | CMP [stroma_0] <-> CMP [cytosol_0] | several | - | unknown gene | -
CMP transport via diffusion (extracellular to periplasm) | CMP [mitochondria_0] <-> CMP [cytosol_0] | several | - | unknown gene | -
CMP transport via diffusion (extracellular to periplasm) | CMP [vacuole_0] <-> CMP [cytosol_0] | several | - | unknown gene | -
L-cysteine transport via diffusion (extracellular to periplasm) | L-Cysteine [stroma_0] <-> L-Cysteine [cytosol_0] | several | - | unknown gene | -
L-cysteine transport via diffusion (extracellular to periplasm) | L-Cysteine [mitochondria_0] <-> L-Cysteine [cytosol_0] | several | - | unknown gene | -
formate transport via diffusion (extracellular to periplasm) | Formate [stroma_0] <-> Formate [cytosol_0] | several | - | unknown gene | -
formate transport via diffusion (extracellular to periplasm) | Formate [mitochondria_0] <-> Formate [cytosol_0] | several | - | unknown gene | -
formate transport via diffusion (extracellular to periplasm) | Formate [vacuole_0] <-> Formate [cytosol_0] | several | - | unknown gene | -
formate transport via diffusion (extracellular to periplasm) | Formate [peroxisome_0] <-> Formate [cytosol_0] | several | - | unknown gene | -
L-glutamate transport via diffusion (extracellular to periplasm) | L-Glutamate [stroma_0] <-> L-Glutamate [cytosol_0] | several | - | unknown gene | -
L-glutamate transport via diffusion (extracellular to periplasm) | L-Glutamate [mitochondria_0] <-> L-Glutamate [cytosol_0] | several | - | unknown gene | -
L-glutamate transport via diffusion (extracellular to periplasm) | L-Glutamate [peroxisome_0] <-> L-Glutamate [cytosol_0] | several | - | unknown gene | -
GTP transport via diffusion (extracellular to periplasm) | GTP [stroma_0] <-> GTP [cytosol_0] | several | - | unknown gene | -
GTP transport via diffusion (extracellular to periplasm) | GTP [mitochondria_0] <-> GTP [cytosol_0] | several | - | unknown gene | -
GTP transport via diffusion (extracellular to periplasm) | GTP [vacuole_0] <-> GTP [cytosol_0] | several | - | unknown gene | -
h2s transport (periplasm) | H2S [stroma_0] <-> H2S [cytosol_0] | several | - | unknown gene | -
h2s transport (periplasm) | H2S [mitochondria_0] <-> H2S [cytosol_0] | several | - | unknown gene | -
Hexadecanoate transport via facilitated irreversible diffusion (extracellular to periplasm) | Palmitate [stroma_0] <-> Palmitate [cytosol_0] | several | - | unknown gene | -
L-histidine transport via diffusion (extracellular to periplasm) | L-Histidine [stroma_0] <-> L-Histidine [cytosol_0] | several | - | unknown gene | -
L-histidine transport via diffusion (extracellular to periplasm) | L-Histidine [mitochondria_0] <-> L-Histidine [cytosol_0] | several | - | unknown gene | -
L-histidine transport via diffusion (extracellular to periplasm) | L-Histidine [peroxisome_0] <-> L-Histidine [cytosol_0] | several | - | unknown gene | -
proton transport via diffusion (extracellular to periplasm) | H+ [extracellular_0] <-> H+ [cytosol_0] | several | - | unknown gene | -
proton transport via diffusion (extracellular to periplasm) | H+ [stroma_0] <-> H+ [cytosol_0] | several | - | unknown gene | -
proton transport via diffusion (extracellular to periplasm) | H+ [mitochondria_0] <-> H+ [cytosol_0] | several | - | unknown gene | -
proton transport via diffusion (extracellular to periplasm) | H+ [vacuole_0] <-> H+ [cytosol_0] | several | - | unknown gene | -
L-isoleucine transport via diffusion (extracellular to periplasm) | L-Isoleucine [stroma_0] <-> L-Isoleucine [cytosol_0] | several | - | unknown gene | -
L-isoleucine transport via diffusion (extracellular to periplasm) | L-Isoleucine [mitochondria_0] <-> L-Isoleucine [cytosol_0] | several | - | unknown gene | -
L-isoleucine transport via diffusion (extracellular to periplasm) | L-Isoleucine [peroxisome_0] <-> L-Isoleucine [cytosol_0] | several | - | unknown gene | -
IMP transport via diffusion (extracellular to periplasm) | IMP [stroma_0] <-> IMP [cytosol_0] | several | - | unknown gene | -
L-leucine transport via diffusion (extracellular to periplasm) | L-Leucine [stroma_0] <-> L-Leucine [cytosol_0] | several | - | unknown gene | -
L-leucine transport via diffusion (extracellular to periplasm) | L-Leucine [mitochondria_0] <-> L-Leucine [cytosol_0] | several | - | unknown gene | -
L-leucine transport via diffusion (extracellular to periplasm) | L-Leucine [peroxisome_0] <-> L-Leucine [cytosol_0] | several | - | unknown gene | -
L-lysine transport via diffusion (extracellular to periplasm) | L-Lysine [stroma_0] <-> L-Lysine [cytosol_0] | several | - | unknown gene | -
L-lysine transport via diffusion (extracellular to periplasm) | L-Lysine [mitochondria_0] <-> L-Lysine [cytosol_0] | several | - | unknown gene | -
L-lysine transport via diffusion (extracellular to periplasm) | L-Lysine [peroxisome_0] <-> L-Lysine [cytosol_0] | several | - | unknown gene | -
L-methionine transport via diffusion (extracellular to periplasm) | L-Methionine [stroma_0] <-> L-Methionine [cytosol_0] | several | - | unknown gene | -
L-methionine transport via diffusion (extracellular to periplasm) | L-Methionine [mitochondria_0] <-> L-Methionine [cytosol_0] | several | - | unknown gene | -
L-methionine transport via diffusion (extracellular to periplasm) | L-Methionine [peroxisome_0] <-> L-Methionine [cytosol_0] | several | - | unknown gene | -
nitrite transport via diffusion (extracellular to periplasm) | Nitrite [extracellular_0] <-> Nitrite [cytosol_0] | several | - | unknown gene | -
nitrite transport via diffusion (extracellular to periplasm) | Nitrite [stroma_0] <-> Nitrite [cytosol_0] | several | - | unknown gene | -
nitrite transport via diffusion (extracellular to periplasm) | Nitrite [mitochondria_0] <-> Nitrite [cytosol_0] | several | - | unknown gene | -
nitrate transport via diffusion (extracellular to periplasm) | Nitrate [extracellular_0] <-> Nitrate [cytosol_0] | several | - | unknown gene | -
nitrate transport via diffusion (extracellular to periplasm) | Nitrate [stroma_0] <-> Nitrate [cytosol_0] | several | - | unknown gene | -
nitrate transport via diffusion (extracellular to periplasm) | Nitrate [mitochondria_0] <-> Nitrate [cytosol_0] | several | - | unknown gene | -
Octadecanoate transport via facilitated irreversible diffusion (extracellular to periplasm) | ocdca [stroma_0] <-> ocdca [cytosol_0] | several | - | unknown gene | -
ornithine transport via diffusion (extracellular to periplasm) | Ornithine [cytosol_0] <-> Ornithine [stroma_0] | several | - | unknown gene | -
ornithine transport via diffusion (extracellular to periplasm) | Ornithine [cytosol_0] <-> Ornithine [mitochondria_0] | several | - | unknown gene | -
ornithine transport via diffusion (extracellular to periplasm) | Ornithine [cytosol_0] <-> Ornithine [peroxisome_0] | several | - | unknown gene | -
Orotate transport via diffusion (extracellular to periplasm) | Orotate [mitochondria_0] <-> Orotate [cytosol_0] | several | - | unknown gene | -
L-phenylalanine transport via diffusion (extracellular to periplasm) | L-Phenylalanine [stroma_0] <-> L-Phenylalanine [cytosol_0] | several | - | unknown gene | -
L-phenylalanine transport via diffusion (extracellular to periplasm) | L-Phenylalanine [mitochondria_0] <-> L-Phenylalanine [cytosol_0] | several | - | unknown gene | -
L-phenylalanine transport via diffusion (extracellular to periplasm) | L-Phenylalanine [peroxisome_0] <-> L-Phenylalanine [cytosol_0] | several | - | unknown gene | -
phosphate transport via diffusion (extracellular to periplasm) | Phosphate [extracellular_0] <-> Phosphate [cytosol_0] | several | - | unknown gene | -
phosphate transport via diffusion (extracellular to periplasm) | Phosphate [stroma_0] <-> Phosphate [cytosol_0] | several | - | unknown gene | -
phosphate transport via diffusion (extracellular to periplasm) | Phosphate [mitochondria_0] <-> Phosphate [cytosol_0] | several | - | unknown gene | -
L-proline transport via diffusion (extracellular to periplasm) | L-Proline [stroma_0] <-> L-Proline [cytosol_0] | several | - | unknown gene | -
L-proline transport via diffusion (extracellular to periplasm) | L-Proline [mitochondria_0] <-> L-Proline [cytosol_0] | several | - | unknown gene | -
L-proline transport via diffusion (extracellular to periplasm) | L-Proline [peroxisome_0] <-> L-Proline [cytosol_0] | several | - | unknown gene | -
L-serine transport via diffusion (extracellular to periplasm) | L-Serine [stroma_0] <-> L-Serine [cytosol_0] | several | - | unknown gene | -
L-serine transport via diffusion (extracellular to periplasm) | L-Serine [mitochondria_0] <-> L-Serine [cytosol_0] | several | - | unknown gene | -
L-serine transport via diffusion (extracellular to periplasm) | L-Serine [peroxisome_0] <-> L-Serine [cytosol_0] | several | - | unknown gene | -
sucrose transport transport via diffusion (extracellular to periplasm) | Sucrose [extracellular_0] <-> Sucrose [cytosol_0] | several | - | unknown gene | -
sucrose transport transport via diffusion (extracellular to periplasm) | Sucrose [stroma_0] <-> Sucrose [cytosol_0] | several | - | unknown gene | -
sucrose transport transport via diffusion (extracellular to periplasm) | Sucrose [vacuole_0] <-> Sucrose [cytosol_0] | several | - | unknown gene | -
Thiamine transport via diffusion (extracellular to periplasm) | Thiamin [stroma_0] <-> Thiamin [cytosol_0] | several | - | unknown gene | -
L-threonine transport via diffusion (extracellular to periplasm) | L-Threonine [stroma_0] <-> L-Threonine [cytosol_0] | several | - | unknown gene | -
L-threonine transport via diffusion (extracellular to periplasm) | L-Threonine [mitochondria_0] <-> L-Threonine [cytosol_0] | several | - | unknown gene | -
L-threonine transport via diffusion (extracellular to periplasm) | L-Threonine [peroxisome_0] <-> L-Threonine [cytosol_0] | several | - | unknown gene | -
L-tyrosine transport via diffusion (extracellular to periplasm) | L-Tyrosine [stroma_0] <-> L-Tyrosine [cytosol_0] | several | - | unknown gene | -
L-tyrosine transport via diffusion (extracellular to periplasm) | L-Tyrosine [mitochondria_0] <-> L-Tyrosine [cytosol_0] | several | - | unknown gene | -
L-tyrosine transport via diffusion (extracellular to periplasm) | L-Tyrosine [peroxisome_0] <-> L-Tyrosine [cytosol_0] | several | - | unknown gene | -
uracil transport via diffusion (extracellular to periplasm) | Uracil [stroma_0] <-> Uracil [cytosol_0] | several | - | unknown gene | -
dTTP reversible uniport | TTP [stroma_0] <-> TTP [cytosol_0] | several | - | unknown gene | -
dTTP reversible uniport | TTP [mitochondria_0] <-> TTP [cytosol_0] | several | - | unknown gene | -
dTTP reversible uniport | TTP [vacuole_0] <-> TTP [cytosol_0] | several | - | unknown gene | -
Transport of tetrahydrofolate mitochondrial d0 | Tetrahydrofolate [stroma_0] <-> Tetrahydrofolate [cytosol_0] | several | - | FOLT1 or ABCC1 or AT2G32040 | -
Transport of tetrahydrofolate mitochondrial m0 | Tetrahydrofolate [mitochondria_0] <-> Tetrahydrofolate [cytosol_0] | several | - | FOLT1 or ABCC1 or AT2G32040 | -
Transport of tetrahydrofolate mitochondrial v0 | Tetrahydrofolate [vacuole_0] <-> Tetrahydrofolate [cytosol_0] | several | - | FOLT1 or ABCC1 or AT2G32040 | -
Transport of pyruvate mitochondrial m0 | Pyruvate [mitochondria_0] + H+ [mitochondria_0] <-> Pyruvate [cytosol_0] + H+ [cytosol_0] | several | - | AT4G05590 or AT5G20090 | -
NH3 mitochondrial transport | NH3 [extracellular_0] <-> NH3 [cytosol_0] | several | - | unknown gene | -
NH3 mitochondrial transport | NH3 [stroma_0] <-> NH3 [cytosol_0] | several | - | unknown gene | -
NH3 mitochondrial transport | NH3 [mitochondria_0] <-> NH3 [cytosol_0] | several | - | unknown gene | -
Tricarboxylate transport protein d0 | Citrate [stroma_0] + Isocitrate [cytosol_0] <-> Citrate [cytosol_0] + Isocitrate [stroma_0] | several | - | unknown gene | -
Tricarboxylate transport protein m0 | Citrate [mitochondria_0] + Isocitrate [cytosol_0] <-> Citrate [cytosol_0] + Isocitrate [mitochondria_0] | several | - | unknown gene | -
Tricarboxylate transport protein x0 | Citrate [peroxisome_0] + Isocitrate [cytosol_0] <-> Citrate [cytosol_0] + Isocitrate [peroxisome_0] | several | - | unknown gene | -
S-Adenosyl-L-methionine reversible transport, mitochondrial | S-Adenosyl-L-methionine [stroma_0] <-> S-Adenosyl-L-methionine [cytosol_0] | several | - | unknown gene | -
S-Adenosyl-L-methionine reversible transport, mitochondrial | S-Adenosyl-L-methionine [mitochondria_0] <-> S-Adenosyl-L-methionine [cytosol_0] | several | - | unknown gene | -
Transport of S adenosyl L homocysteine mitochondrial d0 | S-Adenosyl-homocysteine [stroma_0] <-> S-Adenosyl-homocysteine [cytosol_0] | several | - | unknown gene | -
Transport of S adenosyl L homocysteine mitochondrial m0 | S-Adenosyl-homocysteine [mitochondria_0] <-> S-Adenosyl-homocysteine [cytosol_0] | several | - | unknown gene | -
4-Hydroxybenzoate mitochondrial transport | 4-Hydroxybenzoate [mitochondria_0] <-> 4-Hydroxybenzoate [cytosol_0] | several | - | unknown gene | -
4-Aminobenzoate mitochondrial transport via diffusion | ABEE [stroma_0] <-> ABEE [cytosol_0] | several | - | unknown gene | -
4-Aminobenzoate mitochondrial transport via diffusion | ABEE [mitochondria_0] <-> ABEE [cytosol_0] | several | - | unknown gene | -
(S)-Dihydrooroate nuclear transport | S-Dihydroorotate [stroma_0] <-> S-Dihydroorotate [cytosol_0] | several | - | unknown gene | -
(S)-Dihydrooroate nuclear transport | S-Dihydroorotate [mitochondria_0] <-> S-Dihydroorotate [cytosol_0] | several | - | unknown gene | -
glyoxylate transport, peroxisomal | Glyoxalate [stroma_0] <-> Glyoxalate [cytosol_0] | several | - | unknown gene | -
glyoxylate transport, peroxisomal | Glyoxalate [mitochondria_0] <-> Glyoxalate [cytosol_0] | several | - | unknown gene | -
glyoxylate transport, peroxisomal | Glyoxalate [peroxisome_0] <-> Glyoxalate [cytosol_0] | several | - | unknown gene | -
CO transporter via diffusion | CO [extracellular_0] <-> CO [cytosol_0] | several | - | unknown gene | -
CO transporter via diffusion | CO [stroma_0] <-> CO [cytosol_0] | several | - | unknown gene | -
CO transporter via diffusion | CO [mitochondria_0] <-> CO [cytosol_0] | several | - | unknown gene | -
CO transporter via diffusion | CO [vacuole_0] <-> CO [cytosol_0] | several | - | unknown gene | -
CO transporter via diffusion | CO [peroxisome_0] <-> CO [cytosol_0] | several | - | unknown gene | -
H2CO3 transport | H2CO3 [stroma_0] <-> H2CO3 [cytosol_0] | several | - | unknown gene | -
H2CO3 transport | H2CO3 [mitochondria_0] <-> H2CO3 [cytosol_0] | several | - | unknown gene | -
H2CO3 transport | H2CO3 [vacuole_0] <-> H2CO3 [cytosol_0] | several | - | unknown gene | -
H2CO3 transport | H2CO3 [peroxisome_0] <-> H2CO3 [cytosol_0] | several | - | unknown gene | -
CoA transporter | CoA [stroma_0] <-> CoA [cytosol_0] | several | - | unknown gene | -
CoA transporter | CoA [mitochondria_0] <-> CoA [cytosol_0] | several | - | unknown gene | -
Nicotinamide transport d0 | Nicotinamide [stroma_0] <-> Nicotinamide [cytosol_0] | several | - | unknown gene | -
Nicotinamide transport m0 | Nicotinamide [mitochondria_0] <-> Nicotinamide [cytosol_0] | several | - | unknown gene | -
EX_akg_e | 2-Oxoglutarate [stroma_0] <-> 2-Oxoglutarate [cytosol_0] | several | - | unknown gene | -
EX_akg_e | 2-Oxoglutarate [mitochondria_0] <-> 2-Oxoglutarate [cytosol_0] | several | - | unknown gene | -
EX_akg_e | 2-Oxoglutarate [peroxisome_0] <-> 2-Oxoglutarate [cytosol_0] | several | - | unknown gene | -
EX_succ_e | Succinate [stroma_0] <-> Succinate [cytosol_0] | several | - | unknown gene | -
EX_succ_e | Succinate [mitochondria_0] <-> Succinate [cytosol_0] | several | - | unknown gene | -
EX_succ_e | Succinate [peroxisome_0] <-> Succinate [cytosol_0] | several | - | unknown gene | -
EX_fum_e | Fumarate [stroma_0] <-> Fumarate [cytosol_0] | several | - | unknown gene | -
EX_fum_e | Fumarate [mitochondria_0] <-> Fumarate [cytosol_0] | several | - | unknown gene | -
EX_fum_e | Fumarate [peroxisome_0] <-> Fumarate [cytosol_0] | several | - | unknown gene | -
transport of glycolate [cytosol-extraorganism](passive) | Glycolate [stroma_0] <-> Glycolate [cytosol_0] | several | - | unknown gene | -
transport of glycolate [cytosol-extraorganism](passive) | Glycolate [mitochondria_0] <-> Glycolate [cytosol_0] | several | - | unknown gene | -
transport of glycolate [cytosol-extraorganism](passive) | Glycolate [peroxisome_0] <-> Glycolate [cytosol_0] | several | - | unknown gene | -
acetyl-CoA transport, nuclear | Acetyl-CoA [stroma_0] <-> Acetyl-CoA [cytosol_0] | several | - | unknown gene | -
acetyl-CoA transport, nuclear | Acetyl-CoA [mitochondria_0] <-> Acetyl-CoA [cytosol_0] | several | - | unknown gene | -
farnesyl diphosphate transport (mitochondrial) | Farnesyldiphosphate [stroma_0] <-> Farnesyldiphosphate [cytosol_0] | several | - | unknown gene | -
NADP transporter | NADP [stroma_0] <-> NADP [cytosol_0] | several | - | unknown gene | -
NADP transporter | NADP [mitochondria_0] <-> NADP [cytosol_0] | several | - | unknown gene | -
NAD plus transport Peroxisomal membrane d0 | NAD [stroma_0] <-> NAD [cytosol_0] | several | - | unknown gene | -
NAD plus transport Peroxisomal membrane m0 | NAD [mitochondria_0] <-> NAD [cytosol_0] | several | - | unknown gene | -
Oxaloacetate transport | Oxaloacetate [stroma_0] <-> Oxaloacetate [cytosol_0] | several | - | unknown gene | -
Oxaloacetate transport | Oxaloacetate [mitochondria_0] <-> Oxaloacetate [cytosol_0] | several | - | unknown gene | -
Oxaloacetate transport | Oxaloacetate [peroxisome_0] <-> Oxaloacetate [cytosol_0] | several | - | unknown gene | -
NADH dehydrogenase (ubiquinone-8 & 4 protons) | NADH [mitochondria_0] + 5 H+ [mitochondria_0] + Ubiquinone-8 [mitochondria_0] -> NAD [mitochondria_0] + 4 H+ [mitochondria_IMMem_0] + Ubiquinol-8 [mitochondria_0] | several | 1.6.5.3 | (ATMG01120.1 or ATMG00516.1 or ATMG01275.1) or (ATMG00285.1 or ATMG01320.1) or (ATMG00990.1 or AT2G07751) or nad4 or nad4L or (ATMG00665.1 or ATMG00060.1 or ATMG00513.1) or AT3G08610 or AT3G03100 or (AT2G33220 or MEE4) or AT5G47890 or AT5G52840 or AT3G12260 or (AT5G18800 or AT3G06310) or AT2G20360 or (AT3G18410 or AT1G49140) or AT1G76200 or (AT1G14450 or AT2G02510) or AT2G02050 or AT5G47570 or CIB22 or CI51 or AT4G02580 or EMB1467 or nad7 or ATMG00070.1 or FRO1 or (AT3G62790 or AT2G47690) or AT3G03070 or AT5G11770 or (AT1G79010 or ndhI or AT1G16700) | -
deoxyadenosine transport | 5'-Deoxyadenosine [stroma_0] <-> 5'-Deoxyadenosine [cytosol_0] | several | - | unknown gene | -
deoxyadenosine transport | 5'-Deoxyadenosine [mitochondria_0] <-> 5'-Deoxyadenosine [cytosol_0] | several | - | unknown gene | -
TRANS-RXNAVI-26408 | Oleate [stroma_0] <-> Oleate [cytosol_0] | several | - | unknown gene | -
EX_gln_L_e | L-Glutamine [stroma_0] <-> L-Glutamine [cytosol_0] | several | - | unknown gene | -
EX_gln_L_e | L-Glutamine [mitochondria_0] <-> L-Glutamine [cytosol_0] | several | - | unknown gene | -
EX_gln_L_e | L-Glutamine [peroxisome_0] <-> L-Glutamine [cytosol_0] | several | - | unknown gene | -
TRANS-RXN0-240.cp | BIOT [mitochondria_0] <-> BIOT [cytosol_0] | several | - | unknown gene | -
JM_Cre_737 | ATP [cytosol_0] + ADP [stroma_0] <-> ATP [stroma_0] + ADP [cytosol_0] | several | - | unknown gene | -
JM_Cre_737 | ATP [cytosol_0] + ADP [mitochondria_0] <-> ATP [mitochondria_0] + ADP [cytosol_0] | several | - | unknown gene | -
JM_Cre_737 | ATP [cytosol_0] + ADP [vacuole_0] <-> ATP [vacuole_0] + ADP [cytosol_0] | several | - | unknown gene | -
TRANS-RXNAVI-12503.ce | beta-D-Glucose 6-phosphate [stroma_0] <-> beta-D-Glucose 6-phosphate [cytosol_0] | several | - | unknown gene | -
ABC TRANSPORTER 1 | ATP [stroma_0] <-> ATP [cytosol_0] | several | - | unknown gene | -
ABC TRANSPORTER 1 | ATP [mitochondria_0] <-> ATP [cytosol_0] | several | - | unknown gene | -
ABC TRANSPORTER 1 | ATP [vacuole_0] <-> ATP [cytosol_0] | several | - | unknown gene | -
CTP transport via diffusion | CTP [stroma_0] <-> CTP [cytosol_0] | several | - | unknown gene | -
CTP transport via diffusion | CTP [mitochondria_0] <-> CTP [cytosol_0] | several | - | unknown gene | -
CTP transport via diffusion | CTP [vacuole_0] <-> CTP [cytosol_0] | several | - | unknown gene | -
TRANS-RXNAVI-26378 | UTP [stroma_0] <-> UTP [cytosol_0] | several | - | unknown gene | -
TRANS-RXNAVI-26378 | UTP [mitochondria_0] <-> UTP [cytosol_0] | several | - | unknown gene | -
TRANS-RXNAVI-26378 | UTP [vacuole_0] <-> UTP [cytosol_0] | several | - | unknown gene | -
PPI transport | PPi [stroma_0] <-> PPi [cytosol_0] | several | - | unknown gene | -
PPI transport | PPi [mitochondria_0] <-> PPi [cytosol_0] | several | - | unknown gene | -
PPI transport | PPi [vacuole_0] <-> PPi [cytosol_0] | several | - | unknown gene | -
PPI transport | PPi [peroxisome_0] <-> PPi [cytosol_0] | several | - | unknown gene | -
TRANS-RXNAVI-26920.ce | NADH [stroma_0] <-> NADH [cytosol_0] | several | - | unknown gene | -
TRANS-RXNAVI-26920.ce | NADH [mitochondria_0] <-> NADH [cytosol_0] | several | - | unknown gene | -
Ex16 | hn [extracellular_0] <-> hn [stroma_0] | several | - | unknown gene | -
AMP transport via diffusion | AMP [mitochondria_0] <-> AMP [cytosol_0] | several | - | unknown gene | -
JM_Cre_725 | Glyceraldehyde3-phosphate [stroma_0] <-> Glyceraldehyde3-phosphate [cytosol_0] | several | - | unknown gene | -
JM_Cre_725 | Glyceraldehyde3-phosphate [mitochondria_0] <-> Glyceraldehyde3-phosphate [cytosol_0] | several | - | unknown gene | -
JM_Cre_725 | Glyceraldehyde3-phosphate [peroxisome_0] <-> Glyceraldehyde3-phosphate [cytosol_0] | several | - | unknown gene | -
TCP8 | Glycerone-phosphate [stroma_0] <-> Glycerone-phosphate [cytosol_0] | several | - | unknown gene | -
TCP8 | Glycerone-phosphate [mitochondria_0] <-> Glycerone-phosphate [cytosol_0] | several | - | unknown gene | -
TCP8 | Glycerone-phosphate [peroxisome_0] <-> Glycerone-phosphate [cytosol_0] | several | - | unknown gene | -
TPT APE2 ACCLIMATION OF PHOTOSYNTHESIS TO ENVIRONMENT d0 | 3-Phosphoglycerate [stroma_0] <-> 3-Phosphoglycerate [cytosol_0] | several | - | unknown gene | -
TPT APE2 ACCLIMATION OF PHOTOSYNTHESIS TO ENVIRONMENT m0 | 3-Phosphoglycerate [mitochondria_0] <-> 3-Phosphoglycerate [cytosol_0] | several | - | unknown gene | -
TPT APE2 ACCLIMATION OF PHOTOSYNTHESIS TO ENVIRONMENT x0 | 3-Phosphoglycerate [peroxisome_0] <-> 3-Phosphoglycerate [cytosol_0] | several | - | unknown gene | -
AMP transport via diffusion | AMP [stroma_0] <-> AMP [cytosol_0] | several | - | unknown gene | -
10-Formyltetrahydrofolate transport via diffusion | 10-Formyltetrahydrofolate [stroma_0] <-> 10-Formyltetrahydrofolate [cytosol_0] | several | - | FOLT1 or ABCC1 or AT2G32040 | -
10-Formyltetrahydrofolate transport via diffusion | 10-Formyltetrahydrofolate [mitochondria_0] <-> 10-Formyltetrahydrofolate [cytosol_0] | several | - | FOLT1 or ABCC1 or AT2G32040 | -
10-Formyltetrahydrofolate transport via diffusion | 10-Formyltetrahydrofolate [vacuole_0] <-> 10-Formyltetrahydrofolate [cytosol_0] | several | - | FOLT1 or ABCC1 or AT2G32040 | -
d0 | Thiamine phosphate [stroma_0] <-> Thiamine phosphate [cytosol_0] | several | - | unknown gene | -
d0 | Pyridoxine phosphate [stroma_0] <-> Pyridoxine phosphate [cytosol_0] | several | - | unknown gene | -
m0 | Pyridoxine phosphate [mitochondria_0] <-> Pyridoxine phosphate [cytosol_0] | several | - | unknown gene | -
x0 | Pyridoxine phosphate [peroxisome_0] <-> Pyridoxine phosphate [cytosol_0] | several | - | unknown gene | -
D-glycerate transport via diffusion | Glycerate [stroma_0] <-> Glycerate [cytosol_0] | several | - | unknown gene | -
D-glycerate transport via diffusion | Glycerate [mitochondria_0] <-> Glycerate [cytosol_0] | several | - | unknown gene | -
D-glycerate transport via diffusion | Glycerate [peroxisome_0] <-> Glycerate [cytosol_0] | several | - | unknown gene | -
JM_Cre_685 | Chorismate [stroma_0] <-> Chorismate [cytosol_0] | several | - | unknown gene | -
JM_Cre_685 | Chorismate [mitochondria_0] <-> Chorismate [cytosol_0] | several | - | unknown gene | -
JM_Cre_685 | Chorismate [peroxisome_0] <-> Chorismate [cytosol_0] | several | - | unknown gene | -
d0 | 5-Formyltetrahydrofolate [stroma_0] <-> 5-Formyltetrahydrofolate [cytosol_0] | several | - | FOLT1 or ABCC1 or AT2G32040 | -
m0 | 5-Formyltetrahydrofolate [mitochondria_0] <-> 5-Formyltetrahydrofolate [cytosol_0] | several | - | FOLT1 or ABCC1 or AT2G32040 | -
v0 | 5-Formyltetrahydrofolate [vacuole_0] <-> 5-Formyltetrahydrofolate [cytosol_0] | several | - | FOLT1 or ABCC1 or AT2G32040 | -
d0 | NADPH [stroma_0] <-> NADPH [cytosol_0] | several | - | unknown gene | -
m0 | NADPH [mitochondria_0] <-> NADPH [cytosol_0] | several | - | unknown gene | -
dimethylallyl-diphosphate transport | DMAPP [stroma_0] <-> DMAPP [cytosol_0] | several | - | unknown gene | -
beta fructose 6 phosphate transport chloroplast d0 | 6-O-phosphonato-beta-D-fructofuranose [stroma_0] <-> 6-O-phosphonato-beta-D-fructofuranose [cytosol_0] | several | - | unknown gene | -
KAPA transport Peroxisomal membrane m0 | 8-Amino-7-oxononanoate [mitochondria_0] <-> 8-Amino-7-oxononanoate [cytosol_0] | several | - | unknown gene | -
KAPA transport Peroxisomal membrane x0 | 8-Amino-7-oxononanoate [peroxisome_0] <-> 8-Amino-7-oxononanoate [cytosol_0] | several | - | unknown gene | -
hydroxymethyldihydropterin transport Mitochondrial membrane m0 | 6-hydroxymethyl dihydropterin [mitochondria_0] <-> 6-hydroxymethyl dihydropterin [cytosol_0] | several | - | unknown gene | -
5-Methyltetrahydrofolate transport via diffusion | 5-Methyltetrahydrofolate [cytosol_0] <-> 5-Methyltetrahydrofolate [stroma_0] | several | - | FOLT1 or ABCC1 or AT2G32040 | -
5-Methyltetrahydrofolate transport via diffusion | 5-Methyltetrahydrofolate [cytosol_0] <-> 5-Methyltetrahydrofolate [mitochondria_0] | several | - | FOLT1 or ABCC1 or AT2G32040 | -
5-Methyltetrahydrofolate transport via diffusion | 5-Methyltetrahydrofolate [cytosol_0] <-> 5-Methyltetrahydrofolate [vacuole_0] | several | - | FOLT1 or ABCC1 or AT2G32040 | -
5,10-Methylenetetrahydrofolate transport, diffusion | 5-10-Methylenetetrahydrofolate [cytosol_0] <-> 5-10-Methylenetetrahydrofolate [stroma_0] | several | - | FOLT1 or ABCC1 or AT2G32040 | -
5,10-Methylenetetrahydrofolate transport, diffusion | 5-10-Methylenetetrahydrofolate [cytosol_0] <-> 5-10-Methylenetetrahydrofolate [mitochondria_0] | several | - | FOLT1 or ABCC1 or AT2G32040 | -
5,10-Methylenetetrahydrofolate transport, diffusion | 5-10-Methylenetetrahydrofolate [cytosol_0] <-> 5-10-Methylenetetrahydrofolate [vacuole_0] | several | - | FOLT1 or ABCC1 or AT2G32040 | -
5 10 Methylenyltetrahydrofolate Transport d0 | 5-10-Methenyltetrahydrofolate [cytosol_0] <-> 5-10-Methenyltetrahydrofolate [stroma_0] | several | - | FOLT1 or ABCC1 or AT2G32040 | -
5 10 Methylenyltetrahydrofolate Transport m0 | 5-10-Methenyltetrahydrofolate [cytosol_0] <-> 5-10-Methenyltetrahydrofolate [mitochondria_0] | several | - | FOLT1 or ABCC1 or AT2G32040 | -
5 10 Methylenyltetrahydrofolate Transport v0 | 5-10-Methenyltetrahydrofolate [cytosol_0] <-> 5-10-Methenyltetrahydrofolate [vacuole_0] | several | - | FOLT1 or ABCC1 or AT2G32040 | -
Hydrouracil Transport d0 | Hydrouracil [cytosol_0] <-> Hydrouracil [stroma_0] | several | - | unknown gene | -
S Adenosyl 4 methylthio 2 oxobutanoate Transport m0 | S-Adenosyl-4-methylthio-2-oxobutanoate [cytosol_0] <-> S-Adenosyl-4-methylthio-2-oxobutanoate [mitochondria_0] | several | - | unknown gene | -
Solanesyl diphosphate Transport d0 | Solanesyl diphosphate [cytosol_0] <-> Solanesyl diphosphate [stroma_0] | several | - | unknown gene | -
Solanesyl diphosphate Transport m0 | Solanesyl diphosphate [cytosol_0] <-> Solanesyl diphosphate [mitochondria_0] | several | - | unknown gene | -
Ubiquinone 9 Transport m0 | 2,3-dimethoxy-5-methyl-6-[(2E,6E,10E,14E,18E,22E,26E,30E)-3,7,11,15,19,23,27,31,35-nonamethylhexatriaconta-2,6,10,14,18,22,26,30,34-nonaen-1-yl]benzene-1,4-diol [cytosol_0] <-> 2,3-dimethoxy-5-methyl-6-[(2E,6E,10E,14E,18E,22E,26E,30E)-3,7,11,15,19,23,27,31,35-nonamethylhexatriaconta-2,6,10,14,18,22,26,30,34-nonaen-1-yl]benzene-1,4-diol [mitochondria_0] | several | - | unknown gene | -
Plastoquinone Transport d0 | Plastoquinol-9 [cytosol_0] <-> Plastoquinol-9 [stroma_0] | several | - | unknown gene | -
cytochrome-c reductase (ubiquinol8: 4 protons translocated) | 2 H+ [mitochondria_0] + 2 Cytochrome c3+ [mitochondria_0] + Ubiquinol-8 [mitochondria_0] <-> 4 H+ [mitochondria_IMMem_0] + 2 Cytochrome c2+ [mitochondria_0] + Ubiquinone-8 [mitochondria_0] | several | 1.10.2.2 | (AT1G51980 or MPPalpha) or MPPBETA or (AT2G07727 or ATMG00220.1) or (AT5G13440 or AT5G13430) or (AT2G01090 or AT1G15120) or (AT4G32470 or AT5G25450) or (AT3G10860 or AT5G05370) or AT3G52730 or (AT5G40810 or AT3G27240) | -
cytochrome c oxidase Complex IV | O2 [mitochondria_0] + 8 H+ [mitochondria_0] + 4 Cytochrome c2+ [mitochondria_0] -> 2 H2O [mitochondria_0] + 4 H+ [mitochondria_IMMem_0] + 4 Cytochrome c3+ [mitochondria_0] | several | - | cox1 or (ATMG01280.1 or AT2G07695 or cox2) or (ATMG00730.1 or AT2G07687) or (AT1G80230 or AT3G15640) or AT4G37830 or (AT4G28060 or COX6B) or (AT2G47380 or AT5G40382 or AT5G61310) | -

Subsystem: Transport